A KEGG organism pathway
Organism: Pasteurella multocida subsp. multocida Pm70 (Prokaryotes > Bacteria > other Gammaproteobacteria > Pasteurella)
Genes are placed on KEGG's reference pathway by orthology. The organism may not use every step.

Reactions
- UDP-glucose <=> UDP-glucuronate. UDP-glucose + H2O + 2 NAD+ <=> UDP-glucuronate + 2 NADH + 2 H+ (R00286, EC 1.1.1.22). Catalysed by UDPglucose 6-dehydrogenase: PM0776.
- D-Xylulose <=> D-Xylulose 5-phosphate. ATP + D-Xylulose <=> ADP + D-Xylulose 5-phosphate (R01639, EC 2.7.1.17). Catalysed by xylulokinase: PM1371.
- D-Glucose 1-phosphate => UDP-glucose. UTP + D-Glucose 1-phosphate <=> Diphosphate + UDP-glucose (R00289, EC 2.7.7.9). Catalysed by UTP--glucose-1-phosphate uridylyltransferase: galU (PM1289).
- 3-Dehydro-L-gulonate <=> (4R,5S)-4,5,6-Trihydroxy-2,3-dioxohexanoate. 3-Dehydro-L-gulonate + NAD+ <=> (4R,5S)-4,5,6-Trihydroxy-2,3-dioxohexanoate + NADH + H+ (R02637, EC 1.1.1.130). Catalysed by 3-dehydro-L-gulonate 2-dehydrogenase: PM1256.
- 3-Dehydro-L-gulonate <=> (4R,5S)-4,5,6-Trihydroxy-2,3-dioxohexanoate. 3-Dehydro-L-gulonate + NADP+ <=> (4R,5S)-4,5,6-Trihydroxy-2,3-dioxohexanoate + NADPH + H+ (R02639, EC 1.1.1.130). Catalysed by 3-dehydro-L-gulonate 2-dehydrogenase: PM1256.
- 3-Dehydro-L-gulonate => 3-Dehydro-L-gulonate 6-phosphate. 3-Dehydro-L-gulonate + ATP <=> 3-Dehydro-L-gulonate 6-phosphate + ADP (R07127, EC 2.7.1.53). Catalysed by L-xylulokinase: lyx (PM1247).
- 3-Dehydro-L-gulonate 6-phosphate => L-Xylulose 5-phosphate. 3-Dehydro-L-gulonate 6-phosphate + H+ <=> L-Xylulose 5-phosphate + CO2 (R07125, EC 4.1.1.85). Catalysed by 3-dehydro-L-gulonate-6-phosphate decarboxylase: PM0766, PM1246.
- L-Xylulose <=> L-Xylulose 5-phosphate. ATP + L-Xylulose <=> ADP + L-Xylulose 5-phosphate (R01901, EC 2.7.1.53). Catalysed by L-xylulokinase: lyx.
- D-Xylulose <=> D-Lyxose (R01898, EC 5.3.1.15). Catalysed by D-lyxose ketol-isomerase: PM1374.
- D-Ribulose 5-phosphate <=> D-Xylulose 5-phosphate (R01529, EC 5.1.3.1). Catalysed by ribulose-phosphate 3-epimerase: dod_1 (PM1280), dod_2 (PM1619).
- L-Ribulose 5-phosphate <=> L-Xylulose 5-phosphate (R03244, EC 5.1.3.22). Catalysed by L-ribulose-5-phosphate 3-epimerase: PM1245.
- L-Ribulose 5-phosphate <=> D-Xylulose 5-phosphate (R05850, EC 5.1.3.4). Catalysed by L-ribulose-5-phosphate 4-epimerase: araD (PM1244).

The pathway described above: Pentose and glucuronate interconversions - Pasteurella multocida subsp. multocida Pm70
KEGG pathway pmu00040
Class: Metabolism > Carbohydrate metabolism
